# beta-Lactam resistance - Lacticaseibacillus paracasei LC2W
KEGG pathway lce01501
Organism: Lacticaseibacillus paracasei LC2W (Prokaryotes > Bacteria > Bacilli > Lacticaseibacillus)
The steps and any description are KEGG's general ones. This genome's genes are matched to them by orthology.
Class: Human Diseases > Drug resistance: antimicrobial

[Interactions and regulation (reference wiring, genes placed by orthology)]
  ampC inhibits beta-Lactam antibiotics.
  beta-Lactam antibiotics inhibits LC2W_1653 [mrcA], LC2W_0889 [pbp1b], pbp2A and tagA.
  beta-Lactam antibiotics indirectly activates oppA group (oppA, LC2W_0297 [oppA], LC2W_1373 [oppA], LC2W_2203 [oppA], LC2W_3007 [oppA], LC2W_2063 [oppB], LC2W_2202 [oppB], LC2W_2062 [oppC], LC2W_2201 [oppC], LC2W_2060 [oppD], LC2W_2200 [oppD], LC2W_2059 [oppF], LC2W_2199 [oppF]).

[Genes]
  oppA (LC2W_0160): Lipoprotein, peptide binding protein OppA-like protein [K15580]
  LC2W_0297: Bacterial extracellular solute-binding protein, family 5 [K15580]
  LC2W_1373: Lipoprotein, peptide binding protein OppA-like protein [K15580]
  oppA (LC2W_2064): Extracellular solute-binding protein family 5 [K15580]
  oppA (LC2W_2101): Lipoprotein, peptide binding protein OppA-like protein [K15580]
  LC2W_2203: Peptide ABC superfamily ATP binding cassette transporter, binding protein [K15580]
  LC2W_3007: Oligopeptide ABC superfamily ATP binding cassette transporter, binding protein [K15580]
  LC2W_2063: Binding-protein-dependent transport systems inner membrane component [K15581]
  LC2W_2202: hypothetical protein [K15581]
  LC2W_2062: hypothetical protein [K15582]
  LC2W_2201: hypothetical protein [K15582]
  LC2W_2060: hypothetical protein [K15583]
  LC2W_2200: hypothetical protein [K15583]
  LC2W_2059: Probable ABC transporter ATP-binding protein [K10823]
  LC2W_2199: Probable ABC transporter ATP-binding protein [K10823]
  ampC (LC2W_0365): Putative beta-lactamase [K17836; EC 3.5.2.6]
  tagA (LC2W_2280): hypothetical protein [K18104; EC 7.6.2.2]
  LC2W_1653: Membrane carboxypeptidase, penicillin-binding protein [K05366; EC 2.4.99.28, 3.4.16.4]
  LC2W_0889: hypothetical protein [K03693]
  pbp2A (LC2W_1901): Membrane carboxypeptidase (Penicillin-binding protein) [K12555; EC 2.4.99.28, 3.4.16.4]
